Carotenoid biosynthesis in Delftia acidovorans SPH-1
Subsystem of KBase model GCF_000018665.1, a genome-scale metabolic model of Delftia acidovorans SPH-1. It holds 3 reactions and 2 genes.
The model file names no subsystems; reactions are grouped by the subsystem or pathway that their identifiers have in BiGG, VMH, KEGG or MetaCyc, so a group may be only a fragment of its pathway.

1. Geranylgeranyl-diphosphate:geranylgeranyl-diphosphate geranylgeranyltransferase, EC 2.5.1.32, 2.5.1.99
   2 Geranylgeranyl diphosphate => PPi + H+ + Prephytoene diphosphate  (cytosol)
   Genes: hpnD [DACI_RS12865] and hpnC [DACI_RS12870]

2. prephytoene diphosphate:geranylgeranyl-diphosphate geranylgeranyltransferase, EC 2.5.1.32
   Prephytoene diphosphate => PPi + H+ + 15-cis-Phytoene  (cytosol)
   Genes: hpnD [DACI_RS12865] and hpnC [DACI_RS12870]

3. prephytoene diphosphate:geranylgeranyl-diphosphate geranylgeranyltransferase, EC 2.5.1.32
   Prephytoene diphosphate => PPi + H+ + Phytoene  (cytosol)
   Genes: hpnD [DACI_RS12865] and hpnC [DACI_RS12870]